One subsystem of P3_G8 (Mvgnu/glyclact), a genome-scale metabolic model of an organism or community that the file does not name: 95 reactions and 15 genes.
The model file names no subsystems; reactions are grouped by the subsystem or pathway that their identifiers have in BiGG, VMH, KEGG or MetaCyc, so a group may be only a fragment of its pathway.

1. 2-acyl-glycerophospho-glycerol acyltransferase (n-C14:0)
   2-Acyl-sn-glycero-3-phosphoglycerol (n-C14:0) + ATP + Tetradecanoate (n-C14:0) -> AMP + Phosphatidylglycerol (ditetradecanoyl, n-C14:0) + Diphosphate  (cytosol)
   MetaNetX MNXR94772

2. 2-acyl-glycerophospho-glycerol acyltransferase (n-C16:0)
   2-Acyl-sn-glycero-3-phosphoglycerol (n-C16:0) + ATP + Hexadecanoate (n-C16:0) -> AMP + Phosphatidylglycerol (dihexadecanoyl, n-C16:0) + Diphosphate  (cytosol)
   MetaNetX MNXR94774

3. Cardiolipin synthase (n-C16:0)
   2 Phosphatidylglycerol (dihexadecanoyl, n-C16:0) <-> Cardiolipin (tetrahexadecanoyl, n-C16:0) + Glycerol  (cytosol)
   MetaNetX MNXR96784

4. CLS
   CDP-1,2-dihexadecanoylglycerol + Phosphatidylglycerol (dihexadecanoyl, n-C16:0) <-> Cardiolipin (tetrahexadecanoyl, n-C16:0) + CMP + H+  (cytosol)

5. 2-acyl-glycerophospho-glycerol acyltransferase (n-C18:0)
   2-Acyl-sn-glycero-3-phosphoglycerol (n-C18:0) + ATP + Octadecanoate (n-C18:0) -> AMP + Phosphatidylglycerol (dioctadecanoyl, n-C18:0) + Diphosphate  (cytosol)
   MetaNetX MNXR94776

6. 2-acyl-glycerophospho-glycerol acyltransferase (n-C18:1)
   2-Acyl-sn-glycero-3-phosphoglycerol (n-C18:1) + ATP + Octadecenoate (n-C18:1) -> AMP + Phosphatidylglycerol (dioctadec-11-enoyl, n-C18:1) + Diphosphate  (cytosol)
   MetaNetX MNXR94777

7. Acyl-(acyl carrier protein):phosphate acyltransferase (C12:0)
   Dodecanoyl-ACP (n-C12:0ACP) + H+ + Phosphate -> Acyl carrier protein + Dodecanoly-phosphate (n-C12:0)  (cytosol)
   Genes: MAJGOJGM_01308 or MAJGOJGM_02514
   MetaNetX MNXR95395

8. Acyl-phosphate:glycerol-3-phosphate acyltransferase (C12:0)
   Dodecanoly-phosphate (n-C12:0) + Glycerol 3-phosphate -> 1-dodecanoyl-sn-glycerol 3-phosphate + H+ + Phosphate  (cytosol)
   MetaNetX MNXR95869

9. 1-tetradecanoyl-sn-glycerol 3-phosphate O-acyltransferase (n-C12:0), EC 2.3.1.51
   1-dodecanoyl-sn-glycerol 3-phosphate + Dodecanoyl-ACP (n-C12:0ACP) -> Acyl carrier protein + 1,2-didodecanoyl-sn-glycerol 3-phosphate  (cytosol)
   Genes: MAJGOJGM_03598
   MetaNetX MNXR95558

10. CDP-diacylglycerol synthetase (n-C12:0), EC 2.7.7.41
   CTP + H+ + 1,2-didodecanoyl-sn-glycerol 3-phosphate -> CDP-1,2-didodecanoylglycerol + Diphosphate  (cytosol)
   Genes: MAJGOJGM_02926
   MetaNetX MNXR97154

11. Phosphatidylglycerol synthase (n-C12:0), EC 2.7.8.5
   CDP-1,2-didodecanoylglycerol + Glycerol 3-phosphate -> CMP + H+ + Phosphatidylglycerophosphate (didodecanoyl, n-C12:0)  (cytosol)
   MetaNetX MNXR102589

12. Phosphatidylserine syntase (n-C12:0), EC 2.7.8.8
   CDP-1,2-didodecanoylglycerol + L-Serine -> CMP + H+ + Phosphatidylserine (didodecanoyl, n-C12:0)  (cytosol)
   MetaNetX MNXR103266

13. Phosphatidylserine decarboxylase (n-C12:0), EC 4.1.1.65
   H+ + Phosphatidylserine (didodecanoyl, n-C12:0) -> CO2 + Phosphatidylethanolamine (didodecanoyl, n-C12:0)  (cytosol)
   MetaNetX MNXR103229

14. Acyl-(acyl carrier protein):phosphate acyltransferase (C14:1)
   H+ + Phosphate + Cis-tetradec-7-enoyl-[acyl-carrier protein] (n-C14:1) -> Acyl carrier protein + Tetradecanoyl-phosphate (n-C14:1)  (cytosol)
   Genes: MAJGOJGM_01308 or MAJGOJGM_02514
   MetaNetX MNXR95397

15. Acyl-phosphate:glycerol-3-phosphate acyltransferase (C14:1)
   Glycerol 3-phosphate + Tetradecanoyl-phosphate (n-C14:1) -> 1-tetradec-7-enoyl-sn-glycerol 3-phosphate + H+ + Phosphate  (cytosol)
   MetaNetX MNXR95871

16. 1-tetradec-7-enoyl-sn-glycerol 3-phosphate O-acyltransferase (n-C14:1), EC 2.3.1.51
   1-tetradec-7-enoyl-sn-glycerol 3-phosphate + Cis-tetradec-7-enoyl-[acyl-carrier protein] (n-C14:1) -> Acyl carrier protein + 1,2-ditetradec-7-enoyl-sn-glycerol 3-phosphate  (cytosol)
   Genes: MAJGOJGM_03598
   MetaNetX MNXR95560

17. CDP-diacylglycerol synthetase (n-C14:1), EC 2.7.7.41
   CTP + H+ + 1,2-ditetradec-7-enoyl-sn-glycerol 3-phosphate -> CDP-1,2-ditetradec-7-enoylglycerol + Diphosphate  (cytosol)
   MetaNetX MNXR97156

18. Phosphatidylglycerol synthase (n-C14:1)
   CDP-1,2-ditetradec-7-enoylglycerol + Glycerol 3-phosphate -> CMP + H+ + Phosphatidylglycerophosphate (ditetradec-7-enoyl, n-C14:1)  (cytosol)
   MetaNetX MNXR102591

19. Acyl-(acyl carrier protein):phosphate acyltransferase (C16:1)
   H+ + Cis-hexadec-9-enoyl-[acyl-carrier protein] (n-C16:1) + Phosphate -> Acyl carrier protein + Hexadecanoyl-phosphate (n-C16:1)  (cytosol)
   Genes: MAJGOJGM_01308 or MAJGOJGM_02514
   MetaNetX MNXR95399

20. Acyl-phosphate:glycerol-3-phosphate acyltransferase (C16:1)
   Glycerol 3-phosphate + Hexadecanoyl-phosphate (n-C16:1) -> 1-hexadec-9-enoyl-sn-glycerol 3-phosphate + H+ + Phosphate  (cytosol)
   MetaNetX MNXR95873

21. 1-hexadec-7-enoyl-sn-glycerol 3-phosphate O-acyltransferase (n-C16:1), EC 2.3.1.51
   1-hexadec-9-enoyl-sn-glycerol 3-phosphate + Cis-hexadec-9-enoyl-[acyl-carrier protein] (n-C16:1) -> Acyl carrier protein + 1,2-dihexadec-9-enoyl-sn-glycerol 3-phosphate  (cytosol)
   Genes: MAJGOJGM_01400 or MAJGOJGM_03598
   MetaNetX MNXR95564

22. CDP-diacylglycerol synthetase (n-C16:1), EC 2.7.7.41
   CTP + H+ + 1,2-dihexadec-9-enoyl-sn-glycerol 3-phosphate -> CDP-1,2-dihexadec-9-enoylglycerol + Diphosphate  (cytosol)
   Genes: MAJGOJGM_02926
   MetaNetX MNXR97159

23. Phosphatidylglycerol synthase (n-C16:1), EC 2.7.8.5
   CDP-1,2-dihexadec-9-enoylglycerol + Glycerol 3-phosphate -> CMP + H+ + Phosphatidylglycerophosphate (dihexadec-9-enoyl, n-C16:1)  (cytosol)
   MetaNetX MNXR102594

24. Phosphatidate phosphatase (n-C16:1)
   H2O + 1,2-dihexadec-9-enoyl-sn-glycerol 3-phosphate -> 1,2-Diacyl-sn-glycerol (dihexadec-9-enoyl, n-C16:1) + Phosphate  (cytosol)
   Genes: MAJGOJGM_02097
   MetaNetX MNXR102353

25. Diacylglycerol kinase (n-C16:1)
   1,2-Diacyl-sn-glycerol (dihexadec-9-enoyl, n-C16:1) + ATP -> ADP + H+ + 1,2-dihexadec-9-enoyl-sn-glycerol 3-phosphate  (cytosol)
   MetaNetX MNXR97097

26. Diacylglycerol kinase (n-C14:0)
   1,2-Diacyl-sn-glycerol (ditetradecanoyl, n-C14:0) + ATP -> ADP + H+ + 1,2-ditetradecanoyl-sn-glycerol 3-phosphate  (cytosol)
   MetaNetX MNXR97092

27. CDP-diacylglycerol synthetase (n-C14:0), EC 2.7.7.41
   CTP + H+ + 1,2-ditetradecanoyl-sn-glycerol 3-phosphate -> CDP-1,2-ditetradecanoylglycerol + Diphosphate  (cytosol)
   Genes: MAJGOJGM_02926
   MetaNetX MNXR97155

28. Phosphatidylglycerol synthase (n-C14:0)
   CDP-1,2-ditetradecanoylglycerol + Glycerol 3-phosphate -> CMP + H+ + Phosphatidylglycerophosphate (ditetradecanoyl, n-C14:0)  (cytosol)
   MetaNetX MNXR102590

29. Glycerol 3 phosphate dehydrogenase  NAD, EC 1.1.1.8, 1.1.1.94
   Dihydroxyacetone phosphate + H+ + NADH <-> Glycerol 3-phosphate + NAD+  (cytosol)
   Genes: MAJGOJGM_00875 or MAJGOJGM_04995
   Rhea 11092, 11093; KEGG R00842; MetaNetX MNXR99876

30. Glycerol-3-phosphate acyltransferase (C12:0), EC 2.3.1.15
   Dodecanoyl-ACP (n-C12:0ACP) + Glycerol 3-phosphate -> 1-dodecanoyl-sn-glycerol 3-phosphate + Acyl carrier protein  (cytosol)
   Genes: MAJGOJGM_02514
   MetaNetX MNXR99854

31. Glycerol-3-phosphate acyltransferase (C14:1), EC 2.3.1.15
   Glycerol 3-phosphate + Cis-tetradec-7-enoyl-[acyl-carrier protein] (n-C14:1) -> 1-tetradec-7-enoyl-sn-glycerol 3-phosphate + Acyl carrier protein  (cytosol)
   Genes: MAJGOJGM_02514
   MetaNetX MNXR99856

32. Glycerol-3-phosphate acyltransferase (C16:1), EC 2.3.1.15
   Glycerol 3-phosphate + Cis-hexadec-9-enoyl-[acyl-carrier protein] (n-C16:1) -> 1-hexadec-9-enoyl-sn-glycerol 3-phosphate + Acyl carrier protein  (cytosol)
   Genes: MAJGOJGM_02514
   MetaNetX MNXR99859

33. Phosphatidylglycerol synthase (n-C16:0), EC 2.7.8.5
   CDP-1,2-dihexadecanoylglycerol + Glycerol 3-phosphate -> CMP + H+ + Phosphatidylglycerophosphate (dihexadecanoyl, n-C16:0)  (cytosol)
   Genes: MAJGOJGM_02823 or MAJGOJGM_05853
   MetaNetX MNXR102592

34. Phosphatidylglycerol phosphate phosphatase (n-C16:0), EC 3.1.3.27
   H2O + Phosphatidylglycerophosphate (dihexadecanoyl, n-C16:0) -> Phosphatidylglycerol (dihexadecanoyl, n-C16:0) + Phosphate  (cytosol)
   Genes: MAJGOJGM_02097
   MetaNetX MNXR102563

35. Phosphatidylglycerol synthase (n-C18:0), EC 2.7.8.5
   CDP-1,2-dioctadecanoylglycerol + Glycerol 3-phosphate -> CMP + H+ + Phosphatidylglycerophosphate (dioctadecanoyl, n-C18:0)  (cytosol)
   MetaNetX MNXR102595

36. Phosphatidylglycerol synthase (n-C18:1), EC 2.7.8.5
   CDP-1,2-dioctadec-11-enoylglycerol + Glycerol 3-phosphate -> CMP + H+ + Phosphatidylglycerophosphate (dioctadec-11-enoyl, n-C18:1)  (cytosol)
   MetaNetX MNXR102596

37. Lysophospholipase L2 (2-acylglycerophosphotidate, n-C12:0), EC 3.1.1.5
   2-dodecanoyl-sn-glycerol 3-phosphate + H2O -> Dodecanoate (n-C12:0) + Glycerol 3-phosphate + 2 H+  (cytosol)
   MetaNetX MNXR101162

38. 2-acyl-glycerophospho-glycerol acyltransferase (n-C12:0)
   2-Acyl-sn-glycero-3-phosphoglycerol (n-C12:0) + ATP + Dodecanoate (n-C12:0) -> AMP + Phosphatidylglycerol (didodecanoyl, n-C12:0) + Diphosphate  (cytosol)
   MetaNetX MNXR94771

39. Lysophospholipase L2 (2-acylglycerophosphotidate, n-C14:1), EC 3.1.1.5
   2-tetradec-7-enoyl-sn-glycerol 3-phosphate + H2O -> Glycerol 3-phosphate + 2 H+ + Tetradecenoate (n-C14:1)  (cytosol)
   MetaNetX MNXR101164

40. 2-acyl-glycerophospho-ethanolamine acyltransferase (n-C14:1)
   2-Acyl-sn-glycero-3-phosphoethanolamine (n-C14:1) + ATP + Tetradecenoate (n-C14:1) -> AMP + Phosphatidylethanolamine (ditetradec-7-enoyl, n-C14:1) + Diphosphate  (cytosol)
   MetaNetX MNXR94759

41. 2-acyl-glycerophospho-glycerol acyltransferase (n-C14:1)
   2-Acyl-sn-glycero-3-phosphoglycerol (n-C14:1) + ATP + Tetradecenoate (n-C14:1) -> AMP + Phosphatidylglycerol (ditetradec-7-enoyl, n-C14:1) + Diphosphate  (cytosol)
   MetaNetX MNXR94773

42. Lysophospholipase L2 (2-acylglycerophosphotidate, n-C16:1)
   2-hexadec-9-enoyl-sn-glycerol 3-phosphate + H2O -> Glycerol 3-phosphate + 2 H+ + Hexadecenoate (n-C16:1)  (cytosol)
   MetaNetX MNXR101166

43. 2-acyl-glycerophospho-ethanolamine acyltransferase (n-C16:1)
   2-Acyl-sn-glycero-3-phosphoethanolamine (n-C16:1) + ATP + Hexadecenoate (n-C16:1) -> AMP + Phosphatidylethanolamine (dihexadec-9enoyl, n-C16:1) + Diphosphate  (cytosol)
   MetaNetX MNXR94761

44. 2-acyl-glycerophospho-glycerol acyltransferase (n-C16:1)
   2-Acyl-sn-glycero-3-phosphoglycerol (n-C16:1) + ATP + Hexadecenoate (n-C16:1) -> AMP + Phosphatidylglycerol (dihexadec-9-enoyl, n-C16:1) + Diphosphate  (cytosol)
   MetaNetX MNXR94775

45. Lysophospholipase L2 (2-acylglycerophosphoethanolamine, n-C12:0)
   2-Acyl-sn-glycero-3-phosphoethanolamine (n-C12:0) + H2O -> Dodecanoate (n-C12:0) + Sn-Glycero-3-phosphoethanolamine + H+  (cytosol)
   MetaNetX MNXR101183

46. Glycerophosphodiester phosphodiesterase (Glycerophosphoethanolamine), EC 3.1.4.2, 3.1.4.46
   Sn-Glycero-3-phosphoethanolamine + H2O -> Ethanolamine + Glycerol 3-phosphate + H+  (cytosol)
   Genes: MAJGOJGM_03423 or MAJGOJGM_05609
   Rhea 29319, 29320; KEGG R01470; MetaNetX MNXR100411

47. Lysophospholipase L2 (2-acylglycerophosphoglycerol, n-C12:0)
   2-Acyl-sn-glycero-3-phosphoglycerol (n-C12:0) + H2O -> Dodecanoate (n-C12:0) + Glycerophosphoglycerol + H+  (cytosol)
   MetaNetX MNXR101190

48. Glycerophosphodiester phosphodiesterase (Glycerophosphoglycerol), EC 3.1.4.46
   Glycerophosphoglycerol + H2O -> Glycerol 3-phosphate + Glycerol + H+  (cytosol)
   Genes: MAJGOJGM_03423
   MetaNetX MNXR100413

49. Lysophospholipase L2 (2-acylglycerophosphoglycerol, n-C14:1)
   2-Acyl-sn-glycero-3-phosphoglycerol (n-C14:1) + H2O -> Glycerophosphoglycerol + H+ + Tetradecenoate (n-C14:1)  (cytosol)
   MetaNetX MNXR101192

50. Lysophospholipase L2 (2-acylglycerophosphoglycerol, n-C16:1)
   2-Acyl-sn-glycero-3-phosphoglycerol (n-C16:1) + H2O -> Glycerophosphoglycerol + H+ + Hexadecenoate (n-C16:1)  (cytosol)
   MetaNetX MNXR101194

51. Phosphatidylglycerol phosphate phosphatase (periplasm, n-C14:0), EC 3.1.3.27
   H2O + Phosphatidylglycerophosphate (didodecanoyl, n-C12:0) -> Phosphatidylglycerol (didodecanoyl, n-C12:0) + Phosphate  (periplasm)
   MetaNetX MNXR102560

52. Phospholipase A1 (phosphatidylglycerol, n-C12:0) (periplasm)
   H2O + Phosphatidylglycerol (didodecanoyl, n-C12:0) -> 2-Acyl-sn-glycero-3-phosphoglycerol (n-C12:0) + Dodecanoate (n-C12:0) + H+  (periplasm)
   MetaNetX MNXR102981

53. Phosphatidylglycerol phosphate phosphatase (periplasm, n-C14:0)
   H2O + Phosphatidylglycerophosphate (ditetradecanoyl, n-C14:0) -> Phosphatidylglycerol (ditetradecanoyl, n-C14:0) + Phosphate  (periplasm)
   MetaNetX MNXR102561

54. Cardiolipin synthase (periplasmic, n-C14:0)
   2 Phosphatidylglycerol (ditetradecanoyl, n-C14:0) <-> Cardiolipin (tetratetradecanoyl, n-C14:0) + Glycerol  (periplasm)
   MetaNetX MNXR96782

55. Cardiolipin hydrolase (periplasm, n-C14:0)
   Cardiolipin (tetratetradecanoyl, n-C14:0) + H2O -> H+ + 1,2-ditetradecanoyl-sn-glycerol 3-phosphate + Phosphatidylglycerol (ditetradecanoyl, n-C14:0)  (periplasm)
   MetaNetX MNXR96775

56. Phosphatidate phosphatase (periplasmic, n-C14:0)
   H2O + 1,2-ditetradecanoyl-sn-glycerol 3-phosphate -> 1,2-Diacyl-sn-glycerol (ditetradecanoyl, n-C14:0) + Phosphate  (periplasm)
   MetaNetX MNXR102348

57. Phospholipase A1 (phosphatidylglycerol, n-C14:0) (periplasm)
   H2O + Phosphatidylglycerol (ditetradecanoyl, n-C14:0) -> 2-Acyl-sn-glycero-3-phosphoglycerol (n-C14:0) + H+ + Tetradecanoate (n-C14:0)  (periplasm)
   MetaNetX MNXR102982

58. Cardiolipin synthase (periplasmic, n-C16:0)
   2 Phosphatidylglycerol (dihexadecanoyl, n-C16:0) <-> Cardiolipin (tetrahexadecanoyl, n-C16:0) + Glycerol  (periplasm)
   MetaNetX MNXR96784

59. Cardiolipin hydrolase (periplasm, n-C16:0)
   Cardiolipin (tetrahexadecanoyl, n-C16:0) + H2O -> H+ + 1,2-dihexadecanoyl-sn-glycerol 3-phosphate + Phosphatidylglycerol (dihexadecanoyl, n-C16:0)  (periplasm)
   MetaNetX MNXR96777

60. Phosphatidate phosphatase (periplasmic, n-C16:0), EC 3.1.3.4
   H2O + 1,2-dihexadecanoyl-sn-glycerol 3-phosphate -> 1,2-Diacyl-sn-glycerol (dihexadecanoyl, n-C16:0) + Phosphate  (periplasm)
   MetaNetX MNXR102350

61. Phospholipase A1 (phosphatidylglycerol, n-C16:0) (periplasm)
   H2O + Phosphatidylglycerol (dihexadecanoyl, n-C16:0) -> 2-Acyl-sn-glycero-3-phosphoglycerol (n-C16:0) + H+ + Hexadecanoate (n-C16:0)  (periplasm)
   MetaNetX MNXR102984

62. Cardiolipin synthase (periplasmic, n-C18:0)
   2 Phosphatidylglycerol (dioctadecanoyl, n-C18:0) <-> Cardiolipin (tetraoctadecanoyl, n-C18:0) + Glycerol  (periplasm)
   MetaNetX MNXR96787

63. Cardiolipin hydrolase (periplasm, n-C18:0)
   Cardiolipin (tetraoctadecanoyl, n-C18:0) + H2O -> H+ + 1,2-dioctadecanoyl-sn-glycerol 3-phosphate + Phosphatidylglycerol (dioctadecanoyl, n-C18:0)  (periplasm)
   MetaNetX MNXR96779

64. Phosphatidate phosphatase (periplasmic, n-C18:0)
   H2O + 1,2-dioctadecanoyl-sn-glycerol 3-phosphate -> 1,2-Diacyl-sn-glycerol (dioctadecanoyl, n-C18:0) + Phosphate  (periplasm)
   MetaNetX MNXR102354

65. Phospholipase A1 (phosphatidylglycerol, n-C18:0) (periplasm)
   H2O + Phosphatidylglycerol (dioctadecanoyl, n-C18:0) -> 2-Acyl-sn-glycero-3-phosphoglycerol (n-C18:0) + H+ + Octadecanoate (n-C18:0)  (periplasm)
   MetaNetX MNXR102986

66. Cardiolipin synthase (periplasmic, n-C18:1)
   2 Phosphatidylglycerol (dioctadec-11-enoyl, n-C18:1) <-> Cardiolipin (tetraoctadec-11-enoyl, n-C18:1) + Glycerol  (periplasm)
   MetaNetX MNXR96788

67. Cardiolipin hydrolase (periplasm, n-C18:1)
   Cardiolipin (tetraoctadec-11-enoyl, n-C18:1) + H2O -> H+ + 1,2-dioctadec-11-enoyl-sn-glycerol 3-phosphate + Phosphatidylglycerol (dioctadec-11-enoyl, n-C18:1)  (periplasm)
   MetaNetX MNXR96780

68. Phosphatidate phosphatase (periplasmic, n-C18:1)
   H2O + 1,2-dioctadec-11-enoyl-sn-glycerol 3-phosphate -> 1,2-Diacyl-sn-glycerol (dioctadec-11-enoyl, n-C18:1) + Phosphate  (periplasm)
   MetaNetX MNXR102356

69. Phospholipase A1 (phosphatidylglycerol, n-C18:1) (periplasm)
   H2O + Phosphatidylglycerol (dioctadec-11-enoyl, n-C18:1) -> 2-Acyl-sn-glycero-3-phosphoglycerol (n-C18:1) + H+ + Octadecenoate (n-C18:1)  (periplasm)
   MetaNetX MNXR102987

70. Phosphatidylglycerol phosphate phosphatase (periplasm, n-C14:1)
   H2O + Phosphatidylglycerophosphate (ditetradec-7-enoyl, n-C14:1) -> Phosphatidylglycerol (ditetradec-7-enoyl, n-C14:1) + Phosphate  (periplasm)
   MetaNetX MNXR102562

71. Phospholipase A1 (phosphatidylglycerol, n-C14:1) (periplasm)
   H2O + Phosphatidylglycerol (ditetradec-7-enoyl, n-C14:1) -> 2-Acyl-sn-glycero-3-phosphoglycerol (n-C14:1) + H+ + Tetradecenoate (n-C14:1)  (periplasm)
   MetaNetX MNXR102983

72. Phosphatidylglycerol phosphate phosphatase (periplasm, n-C16:0), EC 3.1.3.27
   H2O + Phosphatidylglycerophosphate (dihexadecanoyl, n-C16:0) -> Phosphatidylglycerol (dihexadecanoyl, n-C16:0) + Phosphate  (periplasm)
   MetaNetX MNXR102563

73. Phosphatidylglycerol phosphate phosphatase (periplasm, n-C16:1), EC 3.1.3.27
   H2O + Phosphatidylglycerophosphate (dihexadec-9-enoyl, n-C16:1) -> Phosphatidylglycerol (dihexadec-9-enoyl, n-C16:1) + Phosphate  (periplasm)
   MetaNetX MNXR102565

74. Phospholipase A1 (phosphatidylglycerol, n-C16:1) (periplasm)
   H2O + Phosphatidylglycerol (dihexadec-9-enoyl, n-C16:1) -> 2-Acyl-sn-glycero-3-phosphoglycerol (n-C16:1) + H+ + Hexadecenoate (n-C16:1)  (periplasm)
   MetaNetX MNXR102985

75. Phosphatidylglycerol phosphate phosphatase (periplasm, n-C18:0), EC 3.1.3.27
   H2O + Phosphatidylglycerophosphate (dioctadecanoyl, n-C18:0) -> Phosphatidylglycerol (dioctadecanoyl, n-C18:0) + Phosphate  (periplasm)
   MetaNetX MNXR102566

76. Phosphatidylglycerol phosphate phosphatase (periplasm, n-C18:1), EC 3.1.3.27
   H2O + Phosphatidylglycerophosphate (dioctadec-11-enoyl, n-C18:1) -> Phosphatidylglycerol (dioctadec-11-enoyl, n-C18:1) + Phosphate  (periplasm)
   MetaNetX MNXR102567

77. Phospholipase A1 (phosphatidate, n-C12:0) (periplasm), EC 3.1.1.32
   H2O + 1,2-didodecanoyl-sn-glycerol 3-phosphate -> 2-dodecanoyl-sn-glycerol 3-phosphate + Dodecanoate (n-C12:0)  (periplasm)
   MetaNetX MNXR102967

78. Phospholipase A1 (phosphatidate, n-C14:1) (periplasm), EC 3.1.1.32
   H2O + 1,2-ditetradec-7-enoyl-sn-glycerol 3-phosphate -> 2-tetradec-7-enoyl-sn-glycerol 3-phosphate + Tetradecenoate (n-C14:1)  (periplasm)
   MetaNetX MNXR102969

79. Phospholipase A1 (phosphatidate, n-C16:1) (periplasm)
   H2O + 1,2-dihexadec-9-enoyl-sn-glycerol 3-phosphate -> 2-hexadec-9-enoyl-sn-glycerol 3-phosphate + Hexadecenoate (n-C16:1)  (periplasm)
   MetaNetX MNXR102971

80. Phospholipase A1 (phosphatidylethanolamine, n-C12:0) (periplasm)
   H2O + Phosphatidylethanolamine (didodecanoyl, n-C12:0) -> 2-Acyl-sn-glycero-3-phosphoethanolamine (n-C12:0) + Dodecanoate (n-C12:0) + H+  (periplasm)
   MetaNetX MNXR102974

81. Phospholipase A1 (phosphatidylethanolamine, n-C14:1) (periplasm)
   H2O + Phosphatidylethanolamine (ditetradec-7-enoyl, n-C14:1) -> 2-Acyl-sn-glycero-3-phosphoethanolamine (n-C14:1) + H+ + Tetradecenoate (n-C14:1)  (periplasm)
   MetaNetX MNXR102976

82. Phospholipase A1 (phosphatidylethanolamine, n-C16:1) (periplasm)
   H2O + Phosphatidylethanolamine (dihexadec-9enoyl, n-C16:1) -> 2-Acyl-sn-glycero-3-phosphoethanolamine (n-C16:1) + H+ + Hexadecenoate (n-C16:1)  (periplasm)
   MetaNetX MNXR102978

83. CDP-Diacylglycerol pyrophostatase (C16:0, C19:0)
   Cdp diacylglycerol (C16:0, C19:0) + H2O -> CMP + 2 H+ + 1,2-sn-glycerol 3-phosphate  (cytosol)
   MetaNetX MNXR96504

84. CDP-diacylglycerol synthetase (C16:0, C19:0)
   CTP + H+ + 1,2-sn-glycerol 3-phosphate -> Cdp diacylglycerol (C16:0, C19:0) + Diphosphate  (cytosol)
   Genes: MAJGOJGM_04926
   MetaNetX MNXR97158

85. CDAPPA190
   Cdp diacylglycerol (C19:0, C19:0) + H2O -> CMP + 2 H+ + 1,2-sn-glycerol 3-phosphate  (cytosol)
   MetaNetX MNXR96508

86. DASYN190190
   CTP + H+ + 1,2-sn-glycerol 3-phosphate -> Cdp diacylglycerol (C19:0, C19:0) + Diphosphate  (cytosol)
   Genes: MAJGOJGM_04926
   MetaNetX MNXR97167

87. Diacylglycerol kinase (n-C16:0), EC 2.7.1.107
   1,2-Diacyl-sn-glycerol (dihexadecanoyl, n-C16:0) + ATP -> ADP + H+ + 1,2-dihexadecanoyl-sn-glycerol 3-phosphate  (cytosol)
   Genes: MAJGOJGM_00150 or MAJGOJGM_03593
   MetaNetX MNXR97094

88. CDP-diacylglycerol synthetase (n-C16:0), EC 2.7.7.41
   CTP + H+ + 1,2-dihexadecanoyl-sn-glycerol 3-phosphate -> CDP-1,2-dihexadecanoylglycerol + Diphosphate  (cytosol)
   Genes: MAJGOJGM_02926 or MAJGOJGM_04926
   MetaNetX MNXR97157

89. Phosphatidate phosphatase (n-C16:0), EC 3.1.3.4
   H2O + 1,2-dihexadecanoyl-sn-glycerol 3-phosphate -> 1,2-Diacyl-sn-glycerol (dihexadecanoyl, n-C16:0) + Phosphate  (cytosol)
   Genes: MAJGOJGM_02097
   MetaNetX MNXR102350

90. Diacylglycerol kinase (n-C18:0)
   1,2-Diacyl-sn-glycerol (dioctadecanoyl, n-C18:0) + ATP -> ADP + H+ + 1,2-dioctadecanoyl-sn-glycerol 3-phosphate  (cytosol)
   MetaNetX MNXR97098

91. CDP-diacylglycerol synthetase (n-C18:0), EC 2.7.7.41
   CTP + H+ + 1,2-dioctadecanoyl-sn-glycerol 3-phosphate -> CDP-1,2-dioctadecanoylglycerol + Diphosphate  (cytosol)
   Genes: MAJGOJGM_02926
   MetaNetX MNXR97160

92. Phosphatidate phosphatase (n-C18:0)
   H2O + 1,2-dioctadecanoyl-sn-glycerol 3-phosphate -> 1,2-Diacyl-sn-glycerol (dioctadecanoyl, n-C18:0) + Phosphate  (cytosol)
   Genes: MAJGOJGM_02097
   MetaNetX MNXR102354

93. Diacylglycerol kinase (n-C18:1)
   1,2-Diacyl-sn-glycerol (dioctadec-11-enoyl, n-C18:1) + ATP -> ADP + H+ + 1,2-dioctadec-11-enoyl-sn-glycerol 3-phosphate  (cytosol)
   MetaNetX MNXR97100

94. CDP-diacylglycerol synthetase (n-C18:1), EC 2.7.7.41
   CTP + H+ + 1,2-dioctadec-11-enoyl-sn-glycerol 3-phosphate -> CDP-1,2-dioctadec-11-enoylglycerol + Diphosphate  (cytosol)
   Genes: MAJGOJGM_02926
   MetaNetX MNXR97161

95. Phosphatidate phosphatase (n-C18:1)
   H2O + 1,2-dioctadec-11-enoyl-sn-glycerol 3-phosphate -> 1,2-Diacyl-sn-glycerol (dioctadec-11-enoyl, n-C18:1) + Phosphate  (cytosol)
   Genes: MAJGOJGM_02097
   MetaNetX MNXR102356

Genes: MAJGOJGM_01308, MAJGOJGM_02514, MAJGOJGM_03598, MAJGOJGM_01400, MAJGOJGM_00150, MAJGOJGM_03593, MAJGOJGM_02926, MAJGOJGM_04926, MAJGOJGM_00875, MAJGOJGM_04995, MAJGOJGM_03423, MAJGOJGM_05609, MAJGOJGM_02097, MAJGOJGM_02823, MAJGOJGM_05853

Subsystem: Glycerophospholipid metabolism